Purine metabolism in Neisseria meningitidis LNP21362
Subsystem of 1386087.3 (emmamglass/Bacterial_Pathogens_GENRE_Database), a genome-scale metabolic model of Neisseria meningitidis LNP21362. It holds 75 reactions and 81 genes.
The model file names no subsystems; reactions are grouped by the subsystem or pathway that their identifiers have in BiGG, VMH, KEGG or MetaCyc, so a group may be only a fragment of its pathway.
Gene identifiers with a prefix, such as pib:BBD41_29180, appear to be sequence matches in KEGG and can belong to other species.

reaction | equation | compartment | EC | gene rule | PMID
rxn31973_c: 5'-Nucleotidase | AMP + H2O → Adenosine + Phosphate | cytosol | 3.1.3.5 | pib:BBD41_29180 or nme:NMB1484 or vpn:A21D_00711 or bana:BARAN1_0251 | -
rxn02020_c: P1,P4-Bis(5'-nucleosyl)-tetraphosphate nucleotidohydrolase | XppppX + H2O → XTP + H+ + XMP | cytosol | 3.6.1.17 | ttn:TTX_1445 | -
rxn33762_c: Xanthosine 5'-Phosphate Phosphohydrolase | XMP + H2O → Xanthosine + Phosphate | cytosol | 3.1.3.5 | pib:BBD41_29180 or nme:NMB1484 or vpn:A21D_00711 or bana:BARAN1_0251 | -
rxn27919_c: Gmp Synthetase | ATP + NH3 + XMP → PPi + AMP + 3 H+ + GMP | cytosol | 6.3.4.1, 6.3.5.2 | nme:NMB1920 | -
rxn30908_c: 5'-AMP nucleotidase | GMP + H2O ⇌ Guanosine + Phosphate | cytosol | 3.1.3.5 | pib:BBD41_29180 or nme:NMB1484 or vpn:A21D_00711 or bana:BARAN1_0251 | -
rxn32176_c: Guanylate Kinase | ATP + H+ + GMP ⇌ ADP + GDP | cytosol | 2.7.4.8 | btg:BTB_502p06140 or nme:NMB1661 | -
rxn38134_c: GMP synthase | H2O + ATP + L-Glutamine + XMP → PPi + AMP + L-Glutamate + 3 H+ + GMP | cytosol | 6.3.5.2 | nme:NMB1920 | -
rxn27944_c: IMP dehydrogenase | H2O + NAD + IMP ⇌ NADH + H+ + XMP | cytosol | 1.1.1.205 | nme:NMB1201 | -
rxn01962_c: XTP pyrophosphohydrolase | XTP + H2O → PPi + 2 H+ + XMP | cytosol | 3.6.1.-, 3.6.1.19, 3.6.1.66 | nme:NMB0639 or gct:GC56T3_0826 | -
rxn32324_c: Bis(5'-Nucleosyl)-Tetraphosphatase (Asymmetrical) | GppppG + H2O → GTP + H+ + GMP | cytosol | 3.6.1.17 | ttn:TTX_1445 | -
rxn38266_c: AMP polynucleotidylexotransferase | PPi → ATP | cytosol | 2.7.7.19, 2.7.7.48, 2.7.7.6 | nme:NMB0168 or nme:NMB1660 or nme:NMB0132 or nme:NMB0133 or coo:CCU_27490 | -
rxn05846_c: Gtp:Rna Guanylyltransferase (Dna-Directed) | PPi → GTP | cytosol | 2.7.7.48, 2.7.7.6 | nme:NMB0168 or nme:NMB1660 or nme:NMB0132 or nme:NMB0133 or coo:CCU_27490 | -
rxn05816_c: Deoxyadenosine 5'-Triphosphate:Dna Deoxynucleotidyltransferase (Dna-Directed) | PPi → dATP | cytosol | 2.7.7.7 | nmh:NMBH4476_1920 or aci:ACIAD1137 or nmq:NMBM04240196_0773 or nme:NMB1902 or nme:NMB0769 or dau:Daud_0562 or nme:NMB0708 or tta:Theth_0585 or nmq:NMBM04240196_0661 or wvi:Weevi_0757 or cts:Ctha_0031 or nmq:NMBM04240196_0765 or nme:NMB1827 or nme:NMB1514 | -
rxn35439_c: dATP:pyruvate 2-O-phosphotransferase | dADP + Phosphoenolpyruvate + H+ ⇌ Pyruvate + dATP | cytosol | 2.7.1.40 | nme:NMB0089 | -
rxn35442_c: GTP:pyruvate 2-O-phosphotransferase | GDP + Phosphoenolpyruvate + H+ ⇌ Pyruvate + GTP | cytosol | 2.7.1.40 | nme:NMB0089 | -
rxn35430_c: dATP:pyruvate O2-phosphotransferase | dGDP + Phosphoenolpyruvate + H+ ⇌ Pyruvate + dGTP | cytosol | 2.7.1.40 | nme:NMB0089 | -
rxn32974_c: 2'-Deoxyguanosine 5'-triphosphate diphosphohydrolase | H2O + dGTP → PPi + 2 H+ + dGMP | cytosol | 3.6.1.-, 3.6.1.19 | nme:NMB0639 or gct:GC56T3_0826 | -
rxn32378_c: 2'-Deoxyguanosine 5'-monophosphate phosphohydrolase | dGMP + H2O → Deoxyguanosine + Phosphate | cytosol | 3.1.3.5 | pib:BBD41_29180 or nme:NMB1484 or vpn:A21D_00711 or bana:BARAN1_0251 | -
rxn32939_c: Dgmp Phosphotransferase | ATP + H+ + dGMP ⇌ ADP + dGDP | cytosol | 2.7.4.12, 2.7.4.8 | btg:BTB_502p06140 or nme:NMB1661 | -
rxn30429_c: 2'-Deoxyguanosine 5'-diphosphate:oxidized-thioredoxin | GDP + trdrd ⇌ H2O + dGDP + trdox | cytosol | 1.17.4.1 | nme:NMB1291 or nme:NMB1288 | -
rxn33383_c: Dgdp Phosphotransferase | ATP + dGDP ⇌ ADP + dGTP | cytosol | 2.7.4.6 | nme:NMB1307 | -
rxn30428_c: 2'-Deoxyadenosine 5'-diphosphate:oxidized-thioredoxin | ADP + trdrd ⇌ H2O + dADP + trdox | cytosol | 1.17.4.1 | nme:NMB1291 or nme:NMB1288 | -
rxn31847_c: Dadp Phosphotransferase | ATP + dADP ⇌ ADP + dATP | cytosol | 2.7.4.6 | nme:NMB1307 | -
rxn32473_c: Atp:Damp Phosphotransferase | ATP + H+ + dAMP ⇌ ADP + dADP | cytosol | 2.7.4.11, 2.7.4.3 | nme:NMB0823 | -
rxn05817_c: Deoxyguanosine 5'-Triphosphate:Dna Deoxynucleotidyltransferase (Dna-Directed) | PPi → dGTP | cytosol | 2.7.7.7 | nmh:NMBH4476_1920 or aci:ACIAD1137 or nmq:NMBM04240196_0773 or nme:NMB1902 or nme:NMB0769 or dau:Daud_0562 or nme:NMB0708 or tta:Theth_0585 or nmq:NMBM04240196_0661 or wvi:Weevi_0757 or cts:Ctha_0031 or nmq:NMBM04240196_0765 or nme:NMB1827 or nme:NMB1514 | -
rxn05844_c: Polyribonucleotide:Phosphate Guanylyltransferase | Phosphate → GDP | cytosol | 2.7.7.8 | nme:NMB0758 or caqa:MICH65_0286 | -
rxn05842_c: Polyribonucleotide:Phosphate Adenylyltransferase | Phosphate → ADP | cytosol | 2.7.7.8 | nme:NMB0758 or caqa:MICH65_0286 | -
rxn28100_c: Glutamine Ribosylpyrophosphate 5-Phosphate Amidotransferase | H2O + L-Glutamine + PRPP → 5-Phosphoribosylamine + PPi + L-Glutamate + H+ | cytosol | 2.4.2.14 | metc:MTCT_0573 or nme:NMB0690 | -
rxn27916_c: Phosphoribosylglycinamide Synthetase | ATP + Glycine + 5-Phosphoribosylamine → ADP + Phosphate + H+ + GAR | cytosol | 6.3.4.13 | nme:NMB2151 | -
rxn32750_c: Phosphoribosylglycinamide Formyltransferase | 10-Formyltetrahydrofolate + GAR ⇌ H+ + Tetrahydrofolate + N-Formyl-GAR | cytosol | 2.1.2.2 | nmi:NMO_1377 | -
rxn27692_c: 10-Formyltetrahydrofolate:5'-phosphoribosyl-5-amino-4- | 10-Formyltetrahydrofolate + AICAR ⇌ FAICAR + Tetrahydrofolate | cytosol | 2.1.2.3 | nmh:NMBH4476_1192 | -
rxn30710_c: IMP 1,2-hydrolase (decyclizing) | FAICAR → H2O + IMP | cytosol | 2.1.2.3, 3.5.4.10 | nmh:NMBH4476_1192 | -
rxn30907_c: 5'-AMP nucleotidase | IMP + H2O ⇌ Inosine + Phosphate | cytosol | 3.1.3.5, 3.1.3.99 | pib:BBD41_29180 or nme:NMB1484 or vpn:A21D_00711 or bana:BARAN1_0251 | -
rxn27686_c: ADENYLOSUCCINATE-SYNTHASE-RXN | L-Aspartate + GTP + IMP → Adenylosuccinate + Phosphate + GDP + 2 H+ | cytosol | 6.3.4.4 | nme:NMB0815 | -
rxn27708_c: 6-N-(1,2-dicarboxyethyl)AMP AMP-lyase | Adenylosuccinate ⇌ AMP + Fumarate | cytosol | 4.3.2.2 | nmc:NMC0290 or bhm:D558_2621 | -
rxn35698_c: 6-N-(1,2-Dicarboxyethyl)Amp Amp-Lyase | SAICAR ⇌ Fumarate + AICAR | cytosol | 4.3.2.2 | nmc:NMC0290 or bhm:D558_2621 | -
rxn32174_c: Phosphoribosylformylglycinamidine Synthase | L-Glutamine + H2O + ATP + N-Formyl-GAR → 5'-Phosphoribosylformylglycinamidine + ADP + Phosphate + L-Glutamate + H+ | cytosol | 6.3.5.3 | nme:NMB1996 | -
rxn32851_c: Phosphoribosylformylglycinamidine Cyclo-Ligase | ATP + 5'-Phosphoribosylformylglycinamidine ⇌ ADP + Phosphate + H+ + AIR | cytosol | 6.3.3.1 | nme:NMB1252 | -
rxn05114_c: 5-Amino-1-(5-Phospho-D-Ribosyl)Imidazole:Carbon-Dioxide Ligase (Adp-Forming) | ATP + H2CO3 + AIR → 5-phosphoribosyl-5-carboxyaminoimidazole + ADP + Phosphate + 2 H+ | cytosol | 6.3.4.18 | nmh:NMBH4476_1150 | -
rxn33193_c: Gtp Diphosphokinase | ATP + GTP ⇌ Guanosine 5'-triphosphate,3'-diphosphate + AMP + 2 H+ | cytosol | 2.7.6.5 | nme:NMB1659 or nmn:NMCC_1648 or nme:NMB1735 | -
rxn33412_c: Guanosine-5'-Triphosphate,3'-Diphosphate Pyrophosphatase | H2O + Guanosine 5'-triphosphate,3'-diphosphate → Phosphate + H+ + Guanosine 3',5'-bis(diphosphate) | cytosol | 3.6.1.11, 3.6.1.40 | tid:Thein_0147 or nme:NMB1467 or tav:G4V39_10830 | -
rxn33062_c: Guanosine-3',5'-bis(diphosphate) 3'-pyrophosphohydrolase | Guanosine 3',5'-bis(diphosphate) + H2O → PPi + GDP | cytosol | 3.1.7.2 | nme:NMB1659 | -
rxn33490_c: Sulfate Adenylyltransferase | APS + PPi → Sulfate + ATP | cytosol | 2.7.7.4 | met:M446_5479 or lug:FPZ22_04235 or nme:NMB1154 or brk:CWS35_01960 or rpt:Rpal_0824 or sno:Snov_3279 or taz:TREAZ_1731 or nme:NMB1153 or pmob:HG718_01310 | -
rxn33568_c: GTP diphosphohydrolase (diphosphate-forming) | H2O + GTP → PPi + 2 H+ + GMP | cytosol | 3.6.1.19, 3.6.1.8 | nme:NMB0639 or gct:GC56T3_0826 | -
rxn27688_c: Adenylylsulfate Kinase | ATP + APS ⇌ 3-phosphoadenylylsulfate + ADP + H+ | cytosol | 2.7.1.25 | lug:FPZ22_04235 or brk:CWS35_01960 or rpt:Rpal_0824 or sno:Snov_3279 or taz:TREAZ_1731 or pmob:HG718_01310 | -
rxn35431_c: APS:ATP adenylyltransferase | ATP + APS → Sulfate + H+ + AppppA | cytosol | 2.7.7.53 | pfi:PFC_04760 | -
rxn00133_c: P1,P4-Bis(5'-Adenosyl)-Tetraphosphate Adenylohydrolase | AppppA + H2O ⇌ ATP + AMP + H+ | cytosol | 3.6.1.17, 3.6.1.61 | ttn:TTX_1445 | -
rxn35438_c: Bis(5'-Nucleosyl)-Tetraphosphatase (Symmetrical) | H2O + AppppA ⇌ 2 ADP | cytosol | 3.6.1.41 | nmc:NMC0610 | -
rxn35428_c: ADP:ATP adenylyltransferase | ATP + ADP → Phosphate + H+ + AppppA | cytosol | 2.7.7.53 | pfi:PFC_04760 | -
rxn35429_c: Adenylate Cyclase, Nucleus | ATP → cAMP + PPi + H+ | cytosol | 4.6.1.1 | rhl:LPU83_pLPU83d0820 or bof:FQV39_14950 or metu:GNH96_15220 or arp:NIES39_E02730 or nmp:NMBB_0342 | -
rxn35443_c: Guanylate Cyclase, Nucleus | GTP → cGMP + PPi + H+ | cytosol | 4.6.1.1, 4.6.1.2 | rhl:LPU83_pLPU83d0820 or bof:FQV39_14950 or metu:GNH96_15220 or arp:NIES39_E02730 or nmp:NMBB_0342 | -
rxn38233_c: 3.6.4.9-RXN | H2O + ATP → ADP + Phosphate + H+ | cytosol | 3.6.1.15, 3.6.1.3, 3.6.1.5 | nmn:NMCC_1240 or nmh:NMBH4476_1127 or dra:DR_2453 | -
rxn05115_c: 5-carboxyamino-1-(5-phospho-D-ribosyl)imidazole carboxymutase | 5'-Phosphoribosyl-4-carboxy-5-aminoimidazole → 5-phosphoribosyl-5-carboxyaminoimidazole + H+ | cytosol | 5.4.99.18 | nme:NMB1439 | -
rxn33365_c: Xmp:Pyrophosphate Phosphoribosyltransferase | XAN + PRPP → PPi + H+ + XMP | cytosol | 2.4.2.22, 2.4.2.8 | daf:Desaf_1264 or nme:NMB2047 | -
rxn32386_c: Diphosphate 5-Phospho-Alpha-D-Ribosyltransferase | Guanine + PRPP → PPi + H+ + GMP | cytosol | 2.4.2.22, 2.4.2.7, 2.4.2.8 | daf:Desaf_1264 or nme:NMB2047 or nma:NMA1920 | -
rxn33573_c: ATP:IDP phosphotransferase | ATP + IDP ⇌ ADP + ITP | cytosol | 2.7.4.6 | nme:NMB1307 | -
rxn32148_c: Inosine 5'-triphosphate pyrophosphohydrolase | H2O + ITP → PPi + 2 H+ + IMP | cytosol | 3.6.1.-, 3.6.1.19, 3.6.1.8 | nme:NMB0639 or gct:GC56T3_0826 | -
rxn14393_c: ATP:ADP phosphatransferase | → | several | - | nme:NMB1307 | - Closed in the default model.
rxn33024_c: Gdp Phosphotransferase | ATP + GDP ⇌ ADP + GTP | cytosol | 2.7.4.6 | nme:NMB1307 | -
rxn02517_c: Atp:Didp Phosphotransferase | dIDP + ATP ⇌ dITP + ADP | cytosol | 2.7.4.6 | nme:NMB1307 | -
rxn02518_c: 2'-Deoxyinosine-5'-triphosphate pyrophosphohydrolase | dITP + H2O → dIMP + PPi + 2 H+ | cytosol | 3.6.1.-, 3.6.1.19 | nme:NMB0639 or gct:GC56T3_0826 | -
rxn37546_c: Phosphoribosylaminoimidazole-Succinocarboxamide Synthetase | ATP + L-Aspartate + 5'-Phosphoribosyl-4-carboxy-5-aminoimidazole → ADP + Phosphate + 2 H+ + SAICAR | cytosol | 6.3.2.6 | nmh:NMBH4476_1427 | -
rxn19339_c: 2',3'-Cyclic GMP 3'-nucleotidohydrolase | 2',3'-Cyclic GMP + H2O ⇌ Gp + H+ | cytosol | 3.1.4.16 | vpn:A21D_00711 | -
rxn17765_c: 3'-nucleotidase (GMP) | H2O + Gp → Phosphate + Guanosine | cytosol | 3.1.3.6 | vpn:A21D_00711 | -
rxn19338_c: 2',3'-Cyclic AMP 3'-nucleotidohydrolase | 2',3'-Cyclic AMP + H2O ⇌ 3'-AMP + H+ | cytosol | 3.1.4.16 | vpn:A21D_00711 | -
rxn17763_c: 3'-Adenosine monophosphate phosphohydrolase | H2O + 3'-AMP → Phosphate + Adenosine | cytosol | 3.1.3.6 | vpn:A21D_00711 | -
rxn28560_c: Adp-Ribose Pyrophosphatase | ADPribose + H2O → AMP + 2 H+ + ribose-5-phosphate | cytosol | 3.6.1.-, 3.6.1.13, 3.6.1.21 | nme:NMB1064 | -
rxn27685_c: Adenylokinase | ATP + AMP + H+ ⇌ 2 ADP | cytosol | 2.7.4.3 | nme:NMB0823 | -
rxn03039_c: 1-(5'-Phosphoribosyl)-5-Amino-4-Imidazolecarboxamide:Pyrophosphate Phosphoribosyltransferase | 5-Amino-4-imidazolecarboxyamide + PRPP → AICAR + PPi + H+ | cytosol | 2.4.2.7 | nma:NMA1920 | -
rxn15018_c: Amp Phosphoribohydrolase | H2O + AMP ⇌ alpha-D-Ribose 5-phosphate + Adenine | cytosol | 3.2.2.4 | pdag:4362423_00878 | -
rxn00926_c: Adenine aminohydrolase | H2O + H+ + Adenine ⇌ HYXN + NH3 | cytosol | 3.5.4.2 | acin:CBP34_04590 | -
rxn32969_c: Hypoxanthine Phosphoribosyltransferase | PRPP + HYXN → PPi + H+ + IMP | cytosol | 2.4.2.8 | nme:NMB2047 | -
rxn38024_c: ADENPRIBOSYLTRAN-RXN | PRPP + Adenine → PPi + AMP + H+ | cytosol | 2.4.2.7, 2.4.2.8 | nme:NMB2047 or nma:NMA1920 | -
rxn33474_c: 2'-Deoxyadenosine 5'-monophosphate phosphohydrolase | dAMP + H2O → Deoxyadenosine + Phosphate | cytosol | 3.1.3.5 | pib:BBD41_29180 or nme:NMB1484 or vpn:A21D_00711 or bana:BARAN1_0251 | -
rxn01508_c: ATP:deoxyadenosine 5'-phosphotransferase | ATP + Deoxyadenosine ⇌ ADP + H+ + dAMP | cytosol | 2.7.1.76 | - | -

Genes: pib:BBD41_29180, nme:NMB1484, vpn:A21D_00711, bana:BARAN1_0251, ttn:TTX_1445, nmi:NMO_1377, nme:NMB0168, nme:NMB1660, nme:NMB0132, nme:NMB0133, coo:CCU_27490, nme:NMB0815, nmh:NMBH4476_1920, aci:ACIAD1137, nmq:NMBM04240196_0773, nme:NMB1902, nme:NMB0769, dau:Daud_0562, nme:NMB0708, tta:Theth_0585, nmq:NMBM04240196_0661, wvi:Weevi_0757, cts:Ctha_0031, nmq:NMBM04240196_0765, nme:NMB1827, nme:NMB1514, nmc:NMC0290, bhm:D558_2621, nme:NMB0758, caqa:MICH65_0286, nme:NMB0089, nme:NMB1996, nme:NMB1291, nme:NMB1288, metc:MTCT_0573, nme:NMB0690, nme:NMB1659, nmn:NMCC_1648, nme:NMB1735, met:M446_5479, lug:FPZ22_04235, nme:NMB1154, brk:CWS35_01960, rpt:Rpal_0824, sno:Snov_3279, taz:TREAZ_1731, nme:NMB1153, pmob:HG718_01310, nme:NMB0639, gct:GC56T3_0826, pfi:PFC_04760, rhl:LPU83_pLPU83d0820, bof:FQV39_14950, metu:GNH96_15220, arp:NIES39_E02730, nmp:NMBB_0342, nmn:NMCC_1240, nmh:NMBH4476_1127, dra:DR_2453, nme:NMB1439, tid:Thein_0147, nme:NMB1467, tav:G4V39_10830, nme:NMB1252, nmc:NMC0610, daf:Desaf_1264, nme:NMB2047, nma:NMA1920, nmh:NMBH4476_1150, nmh:NMBH4476_1192, nme:NMB1307, nmh:NMBH4476_1427, acin:CBP34_04590, btg:BTB_502p06140, nme:NMB1661, nme:NMB1064, nme:NMB0823, nme:NMB2151, nme:NMB1920, nme:NMB1201, pdag:4362423_00878